One subsystem of Model Exported from COBRA Toolbox (emilpaulitz/PCM), a genome-scale metabolic model of an organism or community that the file does not name: 8 reactions and 70 genes (part 3 of 68).

(continued) ATTanz_1_4G28350 and ATTanz_1_5G66040 and AtCg00070 and AtCg00080 and AtCg00220 and AtCg00270 and AtCg00300 and AtCg00550 and AtCg00560 and AtCg00570 and AtCg00580 and AtCg00690 and AtCg00700) or (ATTanz_1_CG10430 and ATTanz_1_CG10930 and ATTanz_1_CG11360 and ATTanz_1_CG12230 and ATTanz_1_1G15490 and ATTanz_1_1G42390 and ATTanz_1_1G59910 and ATTanz_1_1G70640 and ATTanz_1_2G14190 and ATTanz_1_2G29960 and ATTanz_1_3G30260 and ATTanz_1_4G28350 and ATTanz_1_5G66040 and AtCg00070 and AtCg00080 and AtCg00220 and AtCg00270 and AtCg00300 and AtCg00550 and AtCg00560 and AtCg00570 and AtCg00580 and AtCg00690 and AtCg00700) or (ATTanz_1_CG10500 and ATTanz_1_CG11040 and ATTanz_1_CG11150 and ATTanz_1_CG12230 and ATTanz_1_1G15490 and ATTanz_1_1G42390 and ATTanz_1_1G59910 and ATTanz_1_1G70640 and ATTanz_1_2G14190 and ATTanz_1_2G29960 and ATTanz_1_3G30260 and ATTanz_1_4G28350 and ATTanz_1_5G66040 and AtCg00070 and AtCg00080 and AtCg00220 and AtCg00270 and AtCg00300 and AtCg00550 and AtCg00560 and AtCg00570 and AtCg00580 and AtCg00690 and AtCg00700) or (ATTanz_1_CG10500 and ATTanz_1_CG11030 and ATTanz_1_CG11160 and ATTanz_1_CG12230 and ATTanz_1_1G15490 and ATTanz_1_1G42390 and ATTanz_1_1G59910 and ATTanz_1_1G70640 and ATTanz_1_2G14190 and ATTanz_1_2G29960 and ATTanz_1_3G30260 and ATTanz_1_4G28350 and ATTanz_1_5G66040 and AtCg00070 and AtCg00080 and AtCg00220 and AtCg00270 and AtCg00300 and AtCg00550 and AtCg00560 and AtCg00570 and AtCg00580 and AtCg00690 and AtCg00700) or (ATTanz_1_CG10500 and ATTanz_1_CG10940 and ATTanz_1_CG11250 and ATTanz_1_CG12230 and ATTanz_1_1G15490 and ATTanz_1_1G42390 and ATTanz_1_1G59910 and ATTanz_1_1G70640 and ATTanz_1_2G14190 and ATTanz_1_2G29960 and ATTanz_1_3G30260 and ATTanz_1_4G28350 and ATTanz_1_5G66040 and AtCg00070 and AtCg00080 and AtCg00220 and AtCg00270 and AtCg00300 and AtCg00550 and AtCg00560 and AtCg00570 and AtCg00580 and AtCg00690 and AtCg00700) or (ATTanz_1_CG10500 and ATTanz_1_CG10930 and ATTanz_1_CG11260 and ATTanz_1_CG12230 and ATTanz_1_1G15490 and ATTanz_1_1G42390 and ATTanz_1_1G59910 and ATTanz_1_1G70640 and ATTanz_1_2G14190 and ATTanz_1_2G29960 and ATTanz_1_3G30260 and ATTanz_1_4G28350 and ATTanz_1_5G66040 and AtCg00070 and AtCg00080 and AtCg00220 and AtCg00270 and AtCg00300 and AtCg00550 and AtCg00560 and AtCg00570 and AtCg00580 and AtCg00690 and AtCg00700) or (ATTanz_1_CG10500 and ATTanz_1_CG10730 and ATTanz_1_CG11460 and ATTanz_1_CG12230 and ATTanz_1_1G15490 and ATTanz_1_1G42390 and ATTanz_1_1G59910 and ATTanz_1_1G70640 and ATTanz_1_2G14190 and ATTanz_1_2G29960 and ATTanz_1_3G30260 and ATTanz_1_4G28350 and ATTanz_1_5G66040 and AtCg00070 and AtCg00080 and AtCg00220 and AtCg00270 and AtCg00300 and AtCg00550 and AtCg00560 and AtCg00570 and AtCg00580 and AtCg00690 and AtCg00700) or (ATTanz_1_CG10590 and ATTanz_1_CG10940 and ATTanz_1_CG11150 and ATTanz_1_CG12230 and ATTanz_1_1G15490 and ATTanz_1_1G42390 and ATTanz_1_1G59910 and ATTanz_1_1G70640 and ATTanz_1_2G14190 and ATTanz_1_2G29960 and ATTanz_1_3G30260 and ATTanz_1_4G28350 and ATTanz_1_5G66040 and AtCg00070 and AtCg00080 and AtCg00220 and AtCg00270 and AtCg00300 and AtCg00550 and AtCg00560 and AtCg00570 and AtCg00580 and AtCg00690 and AtCg00700) or (ATTanz_1_CG10590 and ATTanz_1_CG10930 and ATTanz_1_CG11160 and ATTanz_1_CG12230 and ATTanz_1_1G15490 and ATTanz_1_1G42390 and ATTanz_1_1G59910 and ATTanz_1_1G70640 and ATTanz_1_2G14190 and ATTanz_1_2G29960 and ATTanz_1_3G30260 and ATTanz_1_4G28350 and ATTanz_1_5G66040 and AtCg00070 and AtCg00080 and AtCg00220 and AtCg00270 and AtCg00300 and AtCg00550 and AtCg00560 and AtCg00570 and AtCg00580 and AtCg00690 and AtCg00700) or (ATTanz_1_CG10590 and ATTanz_1_CG10730 and ATTanz_1_CG11360 and ATTanz_1_CG12230 and ATTanz_1_1G15490 and ATTanz_1_1G42390 and ATTanz_1_1G59910 and ATTanz_1_1G70640 and ATTanz_1_2G14190 and ATTanz_1_2G29960 and ATTanz_1_3G30260 and ATTanz_1_4G28350 and ATTanz_1_5G66040 and AtCg00070 and AtCg00080 and AtCg00220 and AtCg00270 and AtCg00300 and AtCg00550 and AtCg00560 and AtCg00570 and AtCg00580 and AtCg00690 and AtCg00700) or (ATTanz_1_CG10590 and ATTanz_1_CG11030 and ATTanz_1_CG11040 and ATTanz_1_CG12230 and ATTanz_1_1G15490 and ATTanz_1_1G42390 and ATTanz_1_1G59910 and ATTanz_1_1G70640 and ATTanz_1_2G14190 and ATTanz_1_2G29960 and ATTanz_1_3G30260 and ATTanz_1_4G28350 and ATTanz_1_5G66040 and AtCg00070 and AtCg00080 and AtCg00220 and AtCg00270 and AtCg00300 and AtCg00550 and AtCg00560 and AtCg00570 and AtCg00580 and AtCg00690 and AtCg00700) or (ATTanz_1_CG10540 and ATTanz_1_CG10940 and ATTanz_1_CG11150 and ATTanz_1_CG12230 and ATTanz_1_1G15490 and ATTanz_1_1G42390 and ATTanz_1_1G59910 and ATTanz_1_1G70640 and ATTanz_1_2G14190 and ATTanz_1_2G29960 and ATTanz_1_3G30260 and ATTanz_1_4G28350 and ATTanz_1_5G66040 and AtCg00070 and AtCg00080 and AtCg00220 and AtCg00270 and AtCg00300 and AtCg00550 and AtCg00560 and AtCg00570 and AtCg00580 and AtCg00690 and AtCg00700) or (ATTanz_1_CG10540 and ATTanz_1_CG10930 and ATTanz_1_CG11160 and ATTanz_1_CG12230 and ATTanz_1_1G15490 and ATTanz_1_1G42390 and ATTanz_1_1G59910 and ATTanz_1_1G70640 and ATTanz_1_2G14190 and ATTanz_1_2G29960 and ATTanz_1_3G30260 and ATTanz_1_4G28350 and ATTanz_1_5G66040 and AtCg00070 and AtCg00080 and AtCg00220 and AtCg00270 and AtCg00300 and AtCg00550 and AtCg00560 and AtCg00570 and AtCg00580 and AtCg00690 and AtCg00700) or (ATTanz_1_CG10540 and ATTanz_1_CG10730 and ATTanz_1_CG11360 and ATTanz_1_CG12230 and ATTanz_1_1G15490 and ATTanz_1_1G42390 and ATTanz_1_1G59910 and ATTanz_1_1G70640 and ATTanz_1_2G14190 and ATTanz_1_2G29960 and ATTanz_1_3G30260 and ATTanz_1_4G28350 and ATTanz_1_5G66040 and AtCg00070 and AtCg00080 and AtCg00220 and AtCg00270 and AtCg00300 and AtCg00550 and AtCg00560 and AtCg00570 and AtCg00580 and AtCg00690 and AtCg00700) or (ATTanz_1_CG10430 and ATTanz_1_CG11040 and ATTanz_1_CG11150 and ATTanz_1_CG12230 and ATTanz_1_1G15490 and ATTanz_1_1G42390 and ATTanz_1_1G59910 and ATTanz_1_1G70640 and ATTanz_1_2G14190 and ATTanz_1_2G29960 and ATTanz_1_3G30260 and ATTanz_1_4G28350 and ATTanz_1_5G66040 and AtCg00070 and AtCg00080 and AtCg00220 and AtCg00270 and AtCg00300 and AtCg00550 and AtCg00560 and AtCg00570 and AtCg00580 and AtCg00690 and AtCg00700) or (ATTanz_1_CG10430 and ATTanz_1_CG11030 and ATTanz_1_CG11160 and ATTanz_1_CG12230 and ATTanz_1_1G15490 and ATTanz_1_1G42390 and ATTanz_1_1G59910 and ATTanz_1_1G70640 and ATTanz_1_2G14190 and ATTanz_1_2G29960 and ATTanz_1_3G30260 and ATTanz_1_4G28350 and ATTanz_1_5G66040 and AtCg00070 and AtCg00080 and AtCg00220 and AtCg00270 and AtCg00300 and AtCg00550 and AtCg00560 and AtCg00570 and AtCg00580 and AtCg00690 and AtCg00700) or (ATTanz_1_CG10430 and ATTanz_1_CG10940 and ATTanz_1_CG11250 and ATTanz_1_CG12230 and ATTanz_1_1G15490 and ATTanz_1_1G42390 and ATTanz_1_1G59910 and ATTanz_1_1G70640 and ATTanz_1_2G14190 and ATTanz_1_2G29960 and ATTanz_1_3G30260 and ATTanz_1_4G28350 and ATTanz_1_5G66040 and AtCg00070 and AtCg00080 and AtCg00220 and AtCg00270 and AtCg00300 and AtCg00550 and AtCg00560 and AtCg00570 and AtCg00580 and AtCg00690 and AtCg00700) or (ATTanz_1_CG10430 and ATTanz_1_CG10930 and ATTanz_1_CG11260 and ATTanz_1_CG12230 and ATTanz_1_1G15490 and ATTanz_1_1G42390 and ATTanz_1_1G59910 and ATTanz_1_1G70640 and ATTanz_1_2G14190 and ATTanz_1_2G29960 and ATTanz_1_3G30260 and ATTanz_1_4G28350 and ATTanz_1_5G66040 and AtCg00070 and AtCg00080 and AtCg00220 and AtCg00270 and AtCg00300 and AtCg00550 and AtCg00560 and AtCg00570 and AtCg00580 and AtCg00690 and AtCg00700) or (ATTanz_1_CG10430 and ATTanz_1_CG10730 and ATTanz_1_CG11460 and ATTanz_1_CG12230 and ATTanz_1_1G15490 and ATTanz_1_1G42390 and ATTanz_1_1G59910 and ATTanz_1_1G70640 and ATTanz_1_2G14190 and ATTanz_1_2G29960 and ATTanz_1_3G30260 and ATTanz_1_4G28350 and ATTanz_1_5G66040 and AtCg00070 and AtCg00080 and AtCg00220 and AtCg00270 and AtCg00300 and AtCg00550 and AtCg00560 and AtCg00570 and AtCg00580 and AtCg00690 and AtCg00700) or (ATTanz_1_CG10540 and ATTanz_1_CG11030 and ATTanz_1_CG11040 and ATTanz_1_CG12230 and ATTanz_1_1G15490 and ATTanz_1_1G42390 and ATTanz_1_1G59910 and ATTanz_1_1G70640 and ATTanz_1_2G14190 and ATTanz_1_2G29960 and ATTanz_1_3G30260 and ATTanz_1_4G28350 and ATTanz_1_5G66040 and AtCg00070 and AtCg00080 and AtCg00220 and AtCg00270 and AtCg00300 and AtCg00550 and AtCg00560 and AtCg00570 and AtCg00580 and AtCg00690 and AtCg00700) or (ATTanz_1_CG10500 and ATTanz_1_CG10940 and ATTanz_1_CG11150 and ATTanz_1_CG12230 and ATTanz_1_1G15490 and ATTanz_1_1G42390 and ATTanz_1_1G59910 and ATTanz_1_1G70640 and ATTanz_1_2G14190 and ATTanz_1_2G29960 and ATTanz_1_3G30260 and ATTanz_1_4G28350 and ATTanz_1_5G66040 and AtCg00070 and AtCg00080 and AtCg00220 and AtCg00270 and AtCg00300 and AtCg00550 and AtCg00560 and AtCg00570 and AtCg00580 and AtCg00690 and AtCg00700) or (ATTanz_1_CG10500 and ATTanz_1_CG10930 and ATTanz_1_CG11160 and ATTanz_1_CG12230 and ATTanz_1_1G15490 and ATTanz_1_1G42390 and ATTanz_1_1G59910 and ATTanz_1_1G70640 and ATTanz_1_2G14190 and ATTanz_1_2G29960 and ATTanz_1_3G30260 and ATTanz_1_4G28350 and ATTanz_1_5G66040 and AtCg00070 and AtCg00080 and AtCg00220 and AtCg00270 and AtCg00300 and AtCg00550 and AtCg00560 and AtCg00570 and AtCg00580 and AtCg00690 and AtCg00700) or (ATTanz_1_CG10500 and ATTanz_1_CG10730 and ATTanz_1_CG11360 and ATTanz_1_CG12230 and ATTanz_1_1G15490 and ATTanz_1_1G42390 and ATTanz_1_1G59910 and ATTanz_1_1G70640 and ATTanz_1_2G14190 and ATTanz_1_2G29960 and ATTanz_1_3G30260 and ATTanz_1_4G28350 and ATTanz_1_5G66040 and AtCg00070 and AtCg00080 and AtCg00220 and AtCg00270 and AtCg00300 and AtCg00550 and AtCg00560 and AtCg00570 and AtCg00580 and AtCg00690 and AtCg00700) or (ATTanz_1_CG10590 and ATTanz_1_CG10730 and ATTanz_1_CG11260 and ATTanz_1_CG12230 and ATTanz_1_1G15490 and ATTanz_1_1G42390 and ATTanz_1_1G59910 and ATTanz_1_1G70640 and ATTanz_1_2G14190 and ATTanz_1_2G29960 and ATTanz_1_3G30260 and ATTanz_1_4G28350 and ATTanz_1_5G66040 and AtCg00070 and AtCg00080 and AtCg00220 and AtCg00270 and AtCg00300 and AtCg00550 and AtCg00560 and AtCg00570 and AtCg00580 and AtCg00690 and AtCg00700) or (ATTanz_1_CG10500 and ATTanz_1_CG11030 and ATTanz_1_CG11040 and ATTanz_1_CG12230 and ATTanz_1_1G15490 and ATTanz_1_1G42390 and ATTanz_1_1G59910 and ATTanz_1_1G70640 and ATTanz_1_2G14190 and ATTanz_1_2G29960 and ATTanz_1_3G30260 and ATTanz_1_4G28350 and ATTanz_1_5G66040 and AtCg00070 and AtCg00080 and AtCg00220 and AtCg00270 and AtCg00300 and AtCg00550 and AtCg00560 and AtCg00570 and AtCg00580 and AtCg00690 and AtCg00700) or (ATTanz_1_CG10590 and ATTanz_1_CG10940 and ATTanz_1_CG11030 and ATTanz_1_CG12230 and ATTanz_1_1G15490 and ATTanz_1_1G42390 and ATTanz_1_1G59910 and ATTanz_1_1G70640 and ATTanz_1_2G14190 and ATTanz_1_2G29960 and ATTanz_1_3G30260 and ATTanz_1_4G28350 and ATTanz_1_5G66040 and AtCg00070 and AtCg00080 and AtCg00220 and AtCg00270 and AtCg00300 and AtCg00550 and AtCg00560 and AtCg00570 and AtCg00580 and AtCg00690 and AtCg00700) or (ATTanz_1_CG10590 and ATTanz_1_CG10930 and ATTanz_1_CG11040 and ATTanz_1_CG12230 and ATTanz_1_1G15490 and ATTanz_1_1G42390 and ATTanz_1_1G59910 and ATTanz_1_1G70640 and ATTanz_1_2G14190 and ATTanz_1_2G29960 and ATTanz_1_3G30260 and ATTanz_1_4G28350 and ATTanz_1_5G66040 and AtCg00070 and AtCg00080 and AtCg00220 and AtCg00270 and AtCg00300 and AtCg00550 and AtCg00560 and AtCg00570 and AtCg00580 and AtCg00690 and AtCg00700) or (ATTanz_1_CG10540 and ATTanz_1_CG10730 and ATTanz_1_CG11260 and ATTanz_1_CG12230 and ATTanz_1_1G15490 and ATTanz_1_1G42390 and ATTanz_1_1G59910 and ATTanz_1_1G70640 and ATTanz_1_2G14190 and ATTanz_1_2G29960 and ATTanz_1_3G30260 and ATTanz_1_4G28350 and ATTanz_1_5G66040 and AtCg00070 and AtCg00080 and AtCg00220 and AtCg00270 and AtCg00300 and AtCg00550 and AtCg00560 and AtCg00570 and AtCg00580 and AtCg00690 and AtCg00700) or (ATTanz_1_CG10430 and ATTanz_1_CG10940 and ATTanz_1_CG11150 and ATTanz_1_CG12230 and ATTanz_1_1G15490 and ATTanz_1_1G42390 and ATTanz_1_1G59910 and ATTanz_1_1G70640 and ATTanz_1_2G14190 and ATTanz_1_2G29960 and ATTanz_1_3G30260 and ATTanz_1_4G28350 and ATTanz_1_5G66040 and AtCg00070 and AtCg00080 and AtCg00220 and AtCg00270 and AtCg00300 and AtCg00550 and AtCg00560 and AtCg00570 and AtCg00580 and AtCg00690 and AtCg00700) or (ATTanz_1_CG10430 and ATTanz_1_CG10930 and ATTanz_1_CG11160 and ATTanz_1_CG12230 and ATTanz_1_1G15490 and ATTanz_1_1G42390 and ATTanz_1_1G59910 and ATTanz_1_1G70640 and ATTanz_1_2G14190 and ATTanz_1_2G29960 and ATTanz_1_3G30260 and ATTanz_1_4G28350 and ATTanz_1_5G66040 and AtCg00070 and AtCg00080 and AtCg00220 and AtCg00270 and AtCg00300 and AtCg00550 and AtCg00560 and AtCg00570 and AtCg00580 and AtCg00690 and AtCg00700) or (ATTanz_1_CG10430 and ATTanz_1_CG10730 and ATTanz_1_CG11360 and ATTanz_1_CG12230 and ATTanz_1_1G15490 and ATTanz_1_1G42390 and ATTanz_1_1G59910 and ATTanz_1_1G70640 and ATTanz_1_2G14190 and ATTanz_1_2G29960 and ATTanz_1_3G30260 and ATTanz_1_4G28350 and ATTanz_1_5G66040 and AtCg00070 and AtCg00080 and AtCg00220 and AtCg00270 and AtCg00300 and AtCg00550 and AtCg00560 and AtCg00570 and AtCg00580 and AtCg00690 and AtCg00700) or (ATTanz_1_CG10540 and ATTanz_1_CG10940 and ATTanz_1_CG11030 and ATTanz_1_CG12230 and ATTanz_1_1G15490 and ATTanz_1_1G42390 and ATTanz_1_1G59910 and ATTanz_1_1G70640 and ATTanz_1_2G14190 and ATTanz_1_2G29960 and ATTanz_1_3G30260 and ATTanz_1_4G28350 and ATTanz_1_5G66040 and AtCg00070 and AtCg00080 and AtCg00220 and AtCg00270 and AtCg00300 and AtCg00550 and AtCg00560 and AtCg00570 and AtCg00580 and AtCg00690 and AtCg00700) or (ATTanz_1_CG10540 and ATTanz_1_CG10930 and ATTanz_1_CG11040 and ATTanz_1_CG12230 and ATTanz_1_1G15490 and ATTanz_1_1G42390 and ATTanz_1_1G59910 and ATTanz_1_1G70640 and ATTanz_1_2G14190 and ATTanz_1_2G29960 and ATTanz_1_3G30260 and ATTanz_1_4G28350 and ATTanz_1_5G66040 and AtCg00070 and AtCg00080 and AtCg00220 and AtCg00270 and AtCg00300 and AtCg00550 and AtCg00560 and AtCg00570 and AtCg00580 and AtCg00690 and AtCg00700) or (ATTanz_1_CG10430 and ATTanz_1_CG11030 and ATTanz_1_CG11040 and ATTanz_1_CG12230 and ATTanz_1_1G15490 and ATTanz_1_1G42390 and ATTanz_1_1G59910 and ATTanz_1_1G70640 and ATTanz_1_2G14190 and ATTanz_1_2G29960 and ATTanz_1_3G30260 and ATTanz_1_4G28350 and ATTanz_1_5G66040 and AtCg00070 and AtCg00080 and AtCg00220 and AtCg00270 and AtCg00300 and AtCg00550 and AtCg00560 and AtCg00570 and AtCg00580 and AtCg00690 and AtCg00700) or (ATTanz_1_CG10500 and ATTanz_1_CG10730 and ATTanz_1_CG11260 and ATTanz_1_CG12230 and ATTanz_1_1G15490 and ATTanz_1_1G42390 and ATTanz_1_1G59910 and ATTanz_1_1G70640 and ATTanz_1_2G14190 and ATTanz_1_2G29960 and ATTanz_1_3G30260 and ATTanz_1_4G28350 and ATTanz_1_5G66040 and AtCg00070 and AtCg00080 and AtCg00220 and AtCg00270 and AtCg00300 and AtCg00550 and AtCg00560 and AtCg00570 and AtCg00580 and AtCg00690 and AtCg00700) or (ATTanz_1_CG10590 and ATTanz_1_CG10730 and ATTanz_1_CG11160 and ATTanz_1_CG12230 and ATTanz_1_1G15490 and ATTanz_1_1G42390 and ATTanz_1_1G59910 and ATTanz_1_1G70640 and ATTanz_1_2G14190 and ATTanz_1_2G29960 and ATTanz_1_3G30260 and ATTanz_1_4G28350 and ATTanz_1_5G66040 and AtCg00070 and AtCg00080 and AtCg00220 and AtCg00270 and AtCg00300 and AtCg00550 and AtCg00560 and AtCg00570 and AtCg00580 and AtCg00690 and AtCg00700) or (ATTanz_1_CG10500 and ATTanz_1_CG10940 and ATTanz_1_CG11030 and ATTanz_1_CG12230 and ATTanz_1_1G15490 and ATTanz_1_1G42390 and ATTanz_1_1G59910 and ATTanz_1_1G70640 and ATTanz_1_2G14190 and ATTanz_1_2G29960 and ATTanz_1_3G30260 and ATTanz_1_4G28350 and ATTanz_1_5G66040 and AtCg00070 and AtCg00080 and AtCg00220 and AtCg00270 and AtCg00300 and AtCg00550 and AtCg00560 and AtCg00570 and AtCg00580 and AtCg00690 and AtCg00700) or (ATTanz_1_CG10500 and ATTanz_1_CG10930 and ATTanz_1_CG11040 and ATTanz_1_CG12230 and ATTanz_1_1G15490 and ATTanz_1_1G42390 and ATTanz_1_1G59910 and ATTanz_1_1G70640 and ATTanz_1_2G14190 and ATTanz_1_2G29960 and ATTanz_1_3G30260 and ATTanz_1_4G28350 and ATTanz_1_5G66040 and AtCg00070 and AtCg00080 and AtCg00220 and AtCg00270 and AtCg00300 and AtCg00550 and AtCg00560 and AtCg00570 and AtCg00580 and AtCg00690 and AtCg00700) or (ATTanz_1_CG10590 and ATTanz_1_CG10930 and ATTanz_1_CG10940 and ATTanz_1_CG12230 and ATTanz_1_1G15490 and ATTanz_1_1G42390 and ATTanz_1_1G59910 and ATTanz_1_1G70640 and ATTanz_1_2G14190 and ATTanz_1_2G29960 and ATTanz_1_3G30260 and ATTanz_1_4G28350 and ATTanz_1_5G66040 and AtCg00070 and AtCg00080 and AtCg00220 and AtCg00270 and AtCg00300 and AtCg00550 and AtCg00560 and AtCg00570 and AtCg00580 and AtCg00690 and AtCg00700) or (ATTanz_1_CG10540 and ATTanz_1_CG10730 and ATTanz_1_CG11160 and ATTanz_1_CG12230 and ATTanz_1_1G15490 and ATTanz_1_1G42390 and ATTanz_1_1G59910 and ATTanz_1_1G70640 and ATTanz_1_2G14190 and ATTanz_1_2G29960 and ATTanz_1_3G30260 and ATTanz_1_4G28350 and ATTanz_1_5G66040 and AtCg00070 and AtCg00080 and AtCg00220 and AtCg00270 and AtCg00300 and AtCg00550 and AtCg00560 and AtCg00570 and AtCg00580 and AtCg00690 and AtCg00700) or (ATTanz_1_CG10430 and ATTanz_1_CG10730 and ATTanz_1_CG11260 and ATTanz_1_CG12230 and ATTanz_1_1G15490 and ATTanz_1_1G42390 and ATTanz_1_1G59910 and ATTanz_1_1G70640 and ATTanz_1_2G14190 and ATTanz_1_2G29960 and ATTanz_1_3G30260 and ATTanz_1_4G28350 and ATTanz_1_5G66040 and AtCg00070 and AtCg00080 and AtCg00220 and AtCg00270 and AtCg00300 and AtCg00550 and AtCg00560 and AtCg00570 and AtCg00580 and AtCg00690 and AtCg00700) or (ATTanz_1_CG10540 and ATTanz_1_CG10930 and ATTanz_1_CG10940 and ATTanz_1_CG12230 and ATTanz_1_1G15490 and ATTanz_1_1G42390 and ATTanz_1_1G59910 and ATTanz_1_1G70640 and ATTanz_1_2G14190 and ATTanz_1_2G29960 and ATTanz_1_3G30260 and ATTanz_1_4G28350 and ATTanz_1_5G66040 and AtCg00070 and AtCg00080 and AtCg00220 and AtCg00270 and AtCg00300 and AtCg00550 and AtCg00560 and AtCg00570 and AtCg00580 and AtCg00690 and AtCg00700) or (ATTanz_1_CG10430 and ATTanz_1_CG10940 and ATTanz_1_CG11030 and ATTanz_1_CG12230 and ATTanz_1_1G15490 and ATTanz_1_1G42390 and ATTanz_1_1G59910 and ATTanz_1_1G70640 and ATTanz_1_2G14190 and ATTanz_1_2G29960 and ATTanz_1_3G30260 and ATTanz_1_4G28350 and ATTanz_1_5G66040 and AtCg00070 and AtCg00080 and AtCg00220 and AtCg00270 and AtCg00300 and AtCg00550 and AtCg00560 and AtCg00570 and AtCg00580 and AtCg00690 and AtCg00700) or (ATTanz_1_CG10430 and ATTanz_1_CG10930 and ATTanz_1_CG11040 and ATTanz_1_CG12230 and ATTanz_1_1G15490 and ATTanz_1_1G42390 and ATTanz_1_1G59910 and ATTanz_1_1G70640 and ATTanz_1_2G14190 and ATTanz_1_2G29960 and ATTanz_1_3G30260 and ATTanz_1_4G28350 and ATTanz_1_5G66040 and AtCg00070 and AtCg00080 and AtCg00220 and AtCg00270 and AtCg00300 and AtCg00550 and AtCg00560 and AtCg00570 and AtCg00580 and AtCg00690 and AtCg00700) or (ATTanz_1_CG10500 and ATTanz_1_CG10730 and ATTanz_1_CG11160 and ATTanz_1_CG12230 and ATTanz_1_1G15490 and ATTanz_1_1G42390 and ATTanz_1_1G59910 and ATTanz_1_1G70640 and ATTanz_1_2G14190 and ATTanz_1_2G29960 and ATTanz_1_3G30260 and ATTanz_1_4G28350 and ATTanz_1_5G66040 and AtCg00070 and AtCg00080 and AtCg00220 and AtCg00270 and AtCg00300 and AtCg00550 and AtCg00560 and AtCg00570 and AtCg00580 and AtCg00690 and AtCg00700) or (ATTanz_1_CG10500 and ATTanz_1_CG10930 and ATTanz_1_CG10940 and ATTanz_1_CG12230 and ATTanz_1_1G15490 and ATTanz_1_1G42390 and ATTanz_1_1G59910 and ATTanz_1_1G70640 and ATTanz_1_2G14190 and ATTanz_1_2G29960 and ATTanz_1_3G30260 and ATTanz_1_4G28350 and ATTanz_1_5G66040 and AtCg00070 and AtCg00080 and AtCg00220 and AtCg00270 and AtCg00300 and AtCg00550 and AtCg00560 and AtCg00570 and AtCg00580 and AtCg00690 and AtCg00700) or (ATTanz_1_CG10590 and ATTanz_1_CG10730 and ATTanz_1_CG11040 and ATTanz_1_CG12230 and ATTanz_1_1G15490 and ATTanz_1_1G42390 and ATTanz_1_1G59910 and ATTanz_1_1G70640 and ATTanz_1_2G14190 and ATTanz_1_2G29960 and ATTanz_1_3G30260 and ATTanz_1_4G28350 and ATTanz_1_5G66040 and AtCg00070 and AtCg00080 and AtCg00220 and AtCg00270 and AtCg00300 and AtCg00550 and AtCg00560 and AtCg00570 and AtCg00580 and AtCg00690 and AtCg00700) or (ATTanz_1_CG10430 and ATTanz_1_CG10730 and ATTanz_1_CG11160 and ATTanz_1_CG12230 and ATTanz_1_1G15490 and ATTanz_1_1G42390 and ATTanz_1_1G59910 and ATTanz_1_1G70640 and ATTanz_1_2G14190 and ATTanz_1_2G29960 and ATTanz_1_3G30260 and ATTanz_1_4G28350 and ATTanz_1_5G66040 and AtCg00070 and AtCg00080 and AtCg00220 and AtCg00270 and AtCg00300 and AtCg00550 and AtCg00560 and AtCg00570 and AtCg00580 and AtCg00690 and AtCg00700) or (ATTanz_1_CG10540 and ATTanz_1_CG10730 and ATTanz_1_CG11040 and ATTanz_1_CG12230 and ATTanz_1_1G15490 and ATTanz_1_1G42390 and ATTanz_1_1G59910 and ATTanz_1_1G70640 and ATTanz_1_2G14190 and ATTanz_1_2G29960 and ATTanz_1_3G30260 and ATTanz_1_4G28350 and ATTanz_1_5G66040 and AtCg00070 and AtCg00080 and AtCg00220 and AtCg00270 and AtCg00300 and AtCg00550 and AtCg00560 and AtCg00570 and AtCg00580 and AtCg00690 and AtCg00700) or (ATTanz_1_CG10430 and ATTanz_1_CG10930 and ATTanz_1_CG10940 and ATTanz_1_CG12230 and ATTanz_1_1G15490 and ATTanz_1_1G42390 and ATTanz_1_1G59910 and ATTanz_1_1G70640 and ATTanz_1_2G14190 and ATTanz_1_2G29960 and ATTanz_1_3G30260 and ATTanz_1_4G28350 and ATTanz_1_5G66040 and AtCg00070 and AtCg00080 and AtCg00220 and AtCg00270 and AtCg00300 and AtCg00550 and AtCg00560 and AtCg00570 and AtCg00580 and AtCg00690 and AtCg00700) or (ATTanz_1_CG10500 and ATTanz_1_CG10730 and ATTanz_1_CG11040 and ATTanz_1_CG12230 and ATTanz_1_1G15490 and ATTanz_1_1G42390 and ATTanz_1_1G59910 and ATTanz_1_1G70640 and ATTanz_1_2G14190 and ATTanz_1_2G29960 and ATTanz_1_3G30260 and ATTanz_1_4G28350 and ATTanz_1_5G66040 and AtCg00070 and AtCg00080 and AtCg00220 and AtCg00270 and AtCg00300 and AtCg00550 and AtCg00560 and AtCg00570 and AtCg00580 and AtCg00690 and AtCg00700) or (ATTanz_1_CG10590 and ATTanz_1_CG10730 and ATTanz_1_CG10940 and ATTanz_1_CG12230 and ATTanz_1_1G15490 and ATTanz_1_1G42390 and ATTanz_1_1G59910 and ATTanz_1_1G70640 and ATTanz_1_2G14190 and ATTanz_1_2G29960 and ATTanz_1_3G30260 and ATTanz_1_4G28350 and ATTanz_1_5G66040 and AtCg00070 and AtCg00080 and AtCg00220 and AtCg00270 and AtCg00300 and AtCg00550 and AtCg00560 and AtCg00570 and AtCg00580 and AtCg00690 and AtCg00700) or (ATTanz_1_CG10540 and ATTanz_1_CG10730 and ATTanz_1_CG10940 and ATTanz_1_CG12230 and ATTanz_1_1G15490 and ATTanz_1_1G42390 and ATTanz_1_1G59910 and ATTanz_1_1G70640 and ATTanz_1_2G14190 and ATTanz_1_2G29960 and ATTanz_1_3G30260 and ATTanz_1_4G28350 and ATTanz_1_5G66040 and AtCg00070 and AtCg00080 and AtCg00220 and AtCg00270 and AtCg00300 and AtCg00550 and AtCg00560 and AtCg00570 and AtCg00580 and AtCg00690 and AtCg00700) or (ATTanz_1_CG10430 and ATTanz_1_CG10730 and ATTanz_1_CG11040 and ATTanz_1_CG12230 and ATTanz_1_1G15490 and ATTanz_1_1G42390 and ATTanz_1_1G59910 and ATTanz_1_1G70640 and ATTanz_1_2G14190 and ATTanz_1_2G29960 and ATTanz_1_3G30260 and ATTanz_1_4G28350 and ATTanz_1_5G66040 and AtCg00070 and AtCg00080 and AtCg00220 and AtCg00270 and AtCg00300 and AtCg00550 and AtCg00560 and AtCg00570 and AtCg00580 and AtCg00690 and AtCg00700) or (ATTanz_1_CG10500 and ATTanz_1_CG10730 and ATTanz_1_CG10940 and ATTanz_1_CG12230 and ATTanz_1_1G15490 and ATTanz_1_1G42390 and ATTanz_1_1G59910 and ATTanz_1_1G70640 and ATTanz_1_2G14190 and ATTanz_1_2G29960 and ATTanz_1_3G30260 and ATTanz_1_4G28350 and ATTanz_1_5G66040 and AtCg00070 and AtCg00080 and AtCg00220 and AtCg00270 and AtCg00300 and AtCg00550 and AtCg00560 and AtCg00570 and AtCg00580 and AtCg00690 and AtCg00700) or (ATTanz_1_CG10430 and ATTanz_1_CG10730 and ATTanz_1_CG10940 and ATTanz_1_CG12230 and ATTanz_1_1G15490 and ATTanz_1_1G42390 and ATTanz_1_1G59910 and ATTanz_1_1G70640 and ATTanz_1_2G14190 and ATTanz_1_2G29960 and ATTanz_1_3G30260 and ATTanz_1_4G28350 and ATTanz_1_5G66040 and AtCg00070 and AtCg00080 and AtCg00220 and AtCg00270 and AtCg00300 and AtCg00550 and AtCg00560 and AtCg00570 and AtCg00580 and AtCg00690 and AtCg00700) or (ATTanz_1_CG10360 and ATTanz_1_CG10590 and ATTanz_1_CG11450 and ATTanz_1_CG11570 and ATTanz_1_1G15490 and ATTanz_1_1G42390 and ATTanz_1_1G59910 and ATTanz_1_1G70640 and ATTanz_1_2G14190 and ATTanz_1_2G29960 and ATTanz_1_3G30260 and ATTanz_1_4G28350 and ATTanz_1_5G66040 and AtCg00070 and AtCg00080 and AtCg00220 and AtCg00270 and AtCg00300 and AtCg00550 and AtCg00560 and AtCg00570 and AtCg00580 and AtCg00690 and AtCg00700) or (ATTanz_1_CG10360 and ATTanz_1_CG10540 and ATTanz_1_CG11450 and ATTanz_1_CG11570 and ATTanz_1_1G15490 and ATTanz_1_1G42390 and ATTanz_1_1G59910 and ATTanz_1_1G70640 and ATTanz_1_2G14190 and ATTanz_1_2G29960 and ATTanz_1_3G30260 and ATTanz_1_4G28350 and ATTanz_1_5G66040 and AtCg00070 and AtCg00080 and AtCg00220 and AtCg00270 and AtCg00300 and AtCg00550 and AtCg00560 and AtCg00570 and AtCg00580 and AtCg00690 and AtCg00700) or (ATTanz_1_CG10300 and ATTanz_1_CG10590 and ATTanz_1_CG11450 and ATTanz_1_CG11570 and ATTanz_1_1G15490 and ATTanz_1_1G42390 and ATTanz_1_1G59910 and ATTanz_1_1G70640 and ATTanz_1_2G14190 and ATTanz_1_2G29960 and ATTanz_1_3G30260 and ATTanz_1_4G28350 and ATTanz_1_5G66040 and AtCg00070 and AtCg00080 and AtCg00220 and AtCg00270 and AtCg00300 and AtCg00550 and AtCg00560 and AtCg00570 and AtCg00580 and AtCg00690 and AtCg00700) or (ATTanz_1_CG10360 and ATTanz_1_CG10500 and ATTanz_1_CG11450 and ATTanz_1_CG11570 and ATTanz_1_1G15490 and ATTanz_1_1G42390 and ATTanz_1_1G59910 and ATTanz_1_1G70640 and ATTanz_1_2G14190 and ATTanz_1_2G29960 and ATTanz_1_3G30260 and ATTanz_1_4G28350 and ATTanz_1_5G66040 and AtCg00070 and AtCg00080 and AtCg00220 and AtCg00270 and AtCg00300 and AtCg00550 and AtCg00560 and AtCg00570 and AtCg00580 and AtCg00690 and AtCg00700) or (ATTanz_1_CG10360 and ATTanz_1_CG10590 and ATTanz_1_CG11350 and ATTanz_1_CG11570 and ATTanz_1_1G15490 and ATTanz_1_1G42390 and ATTanz_1_1G59910 and ATTanz_1_1G70640 and ATTanz_1_2G14190 and ATTanz_1_2G29960 and ATTanz_1_3G30260 and ATTanz_1_4G28350 and ATTanz_1_5G66040 and AtCg00070 and AtCg00080 and AtCg00220 and AtCg00270 and AtCg00300 and AtCg00550 and AtCg00560 and AtCg00570 and AtCg00580 and AtCg00690 and AtCg00700) or (ATTanz_1_CG10360 and ATTanz_1_CG10590 and ATTanz_1_CG11450 and ATTanz_1_CG11460 and ATTanz_1_1G15490 and ATTanz_1_1G42390 and ATTanz_1_1G59910 and ATTanz_1_1G70640 and ATTanz_1_2G14190 and ATTanz_1_2G29960 and ATTanz_1_3G30260 and ATTanz_1_4G28350 and ATTanz_1_5G66040 and AtCg00070 and AtCg00080 and AtCg00220 and AtCg00270 and AtCg00300 and AtCg00550 and AtCg00560 and AtCg00570 and AtCg00580 and AtCg00690 and AtCg00700) or (ATTanz_1_CG10300 and ATTanz_1_CG10540 and ATTanz_1_CG11450 and ATTanz_1_CG11570 and ATTanz_1_1G15490 and ATTanz_1_1G42390 and ATTanz_1_1G59910 and ATTanz_1_1G70640 and ATTanz_1_2G14190 and ATTanz_1_2G29960 and ATTanz_1_3G30260 and ATTanz_1_4G28350 and ATTanz_1_5G66040 and AtCg00070 and AtCg00080 and AtCg00220 and AtCg00270 and AtCg00300 and AtCg00550 and AtCg00560 and AtCg00570 and AtCg00580 and AtCg00690 and AtCg00700) or (ATTanz_1_CG10360 and ATTanz_1_CG10540 and ATTanz_1_CG11350 and ATTanz_1_CG11570 and ATTanz_1_1G15490 and ATTanz_1_1G42390 and ATTanz_1_1G59910 and ATTanz_1_1G70640 and ATTanz_1_2G14190 and ATTanz_1_2G29960 and ATTanz_1_3G30260 and ATTanz_1_4G28350 and ATTanz_1_5G66040 and AtCg00070 and AtCg00080 and AtCg00220 and AtCg00270 and AtCg00300 and AtCg00550 and AtCg00560 and AtCg00570 and AtCg00580 and AtCg00690 and AtCg00700) or (ATTanz_1_CG10300 and ATTanz_1_CG10500 and ATTanz_1_CG11450 and ATTanz_1_CG11570 and ATTanz_1_1G15490 and ATTanz_1_1G42390 and ATTanz_1_1G59910 and ATTanz_1_1G70640 and ATTanz_1_2G14190 and ATTanz_1_2G29960 and ATTanz_1_3G30260 and ATTanz_1_4G28350 and ATTanz_1_5G66040 and AtCg00070 and AtCg00080 and AtCg00220 and AtCg00270 and AtCg00300 and AtCg00550 and AtCg00560 and AtCg00570 and AtCg00580 and AtCg00690 and AtCg00700) or (ATTanz_1_CG10360 and ATTanz_1_CG10540 and ATTanz_1_CG11450 and ATTanz_1_CG11460 and ATTanz_1_1G15490 and ATTanz_1_1G42390 and ATTanz_1_1G59910 and ATTanz_1_1G70640 and ATTanz_1_2G14190 and ATTanz_1_2G29960 and ATTanz_1_3G30260 and ATTanz_1_4G28350 and ATTanz_1_5G66040 and AtCg00070 and AtCg00080 and AtCg00220 and AtCg00270 and AtCg00300 and AtCg00550 and AtCg00560 and AtCg00570 and AtCg00580 and AtCg00690 and AtCg00700) or (ATTanz_1_CG10360 and ATTanz_1_CG10430 and ATTanz_1_CG11450 and ATTanz_1_CG11570 and ATTanz_1_1G15490 and ATTanz_1_1G42390 and ATTanz_1_1G59910 and ATTanz_1_1G70640 and ATTanz_1_2G14190 and ATTanz_1_2G29960 and ATTanz_1_3G30260 and ATTanz_1_4G28350 and ATTanz_1_5G66040 and AtCg00070 and AtCg00080 and AtCg00220 and AtCg00270 and AtCg00300 and AtCg00550 and AtCg00560 and AtCg00570 and AtCg00580 and AtCg00690 and AtCg00700) or (ATTanz_1_CG10300 and ATTanz_1_CG10590 and ATTanz_1_CG11350 and ATTanz_1_CG11570 and ATTanz_1_1G15490 and ATTanz_1_1G42390 and ATTanz_1_1G59910 and ATTanz_1_1G70640 and ATTanz_1_2G14190 and ATTanz_1_2G29960 and ATTanz_1_3G30260 and ATTanz_1_4G28350 and ATTanz_1_5G66040 and AtCg00070 and AtCg00080 and AtCg00220 and AtCg00270 and AtCg00300 and AtCg00550 and AtCg00560 and AtCg00570 and AtCg00580 and AtCg00690 and AtCg00700) or (ATTanz_1_CG10300 and ATTanz_1_CG10590 and ATTanz_1_CG11450 and ATTanz_1_CG11460 and ATTanz_1_1G15490 and ATTanz_1_1G42390 and ATTanz_1_1G59910 and ATTanz_1_1G70640 and ATTanz_1_2G14190 and ATTanz_1_2G29960 and ATTanz_1_3G30260 and ATTanz_1_4G28350 and ATTanz_1_5G66040 and AtCg00070 and AtCg00080 and AtCg00220 and AtCg00270 and AtCg00300 and AtCg00550 and AtCg00560 and AtCg00570 and AtCg00580 and AtCg00690 and AtCg00700) or (ATTanz_1_CG10190 and ATTanz_1_CG10590 and ATTanz_1_CG11450 and ATTanz_1_CG11570 and ATTanz_1_1G15490 and ATTanz_1_1G42390 and ATTanz_1_1G59910 and ATTanz_1_1G70640 and ATTanz_1_2G14190 and ATTanz_1_2G29960 and ATTanz_1_3G30260 and ATTanz_1_4G28350 and ATTanz_1_5G66040 and AtCg00070 and AtCg00080 and AtCg00220 and AtCg00270 and AtCg00300 and AtCg00550 and AtCg00560 and AtCg00570 and AtCg00580 and AtCg00690 and AtCg00700) or (ATTanz_1_CG10360 and ATTanz_1_CG10500 and ATTanz_1_CG11350 and ATTanz_1_CG11570 and ATTanz_1_1G15490 and ATTanz_1_1G42390 and ATTanz_1_1G59910 and ATTanz_1_1G70640 and ATTanz_1_2G14190 and ATTanz_1_2G29960 and ATTanz_1_3G30260 and ATTanz_1_4G28350 and

Subsystem: Water-water cycle